One subsystem of 32019.101 (emmamglass/Bacterial_Pathogens_GENRE_Database), a genome-scale metabolic model of Campylobacter fetus subsp. fetus: 10 reactions and 8 genes.
The model file names no subsystems; reactions are grouped by the subsystem or pathway that their identifiers have in BiGG, VMH, KEGG or MetaCyc, so a group may be only a fragment of its pathway.
Gene identifiers with a prefix, such as nah:F5544_28270, appear to be sequence matches in KEGG and can belong to other species.

1. Fad Pyrophosphatase, EC 3.6.1.18, 3.6.1.9
   H2O + FAD => AMP + FMN + 2 H+  (cytosol)
   Genes: nah:F5544_28270

2. ATP:riboflavin 5'-phosphotransferase, EC 2.7.1.26
   Riboflavin + ATP <=> ADP + FMN  (cytosol)
   Genes: sbr:SY1_23010 or cfv:CFVI03293_1107

3. ATP:FMN adenylyltransferase, EC 2.7.7.2
   ATP + FMN => PPi + FAD  (cytosol)
   Genes: sbr:SY1_23010 or cfv:CFVI03293_1107

4. GTP 7,8-8,9-dihydrolase (diphosphate-forming), EC 3.5.4.25
   3 H2O + GTP => 2,5-Diamino-6-(5'-phosphoribosylamino)-4-pyrimidineone + PPi + Formate + 3 H+  (cytosol)
   Genes: cff:CFF8240_1575 or cff:CFF8240_0999

5. 2,5-Diamino-6-hydroxy-4-(5-phosphoribosylamino)-pyrimidine 2-aminohydrolase, EC 3.5.4.26
   H2O + H+ + 2,5-Diamino-6-(5'-phosphoribosylamino)-4-pyrimidineone => 5-Amino-6--5-phosphoribosylaminouracil + NH3  (cytosol)
   Genes: cft:CFF04554_1500

6. 5-Amino-6-(5-Phosphoribitylamino)Uracil:Nadp+ 1'-Oxidoreductase, EC 1.1.1.193
   5-Amino-6--5-phosphoribitylaminouracil + NADP <=> NADPH + H+ + 5-Amino-6--5-phosphoribosylaminouracil  (cytosol)
   Genes: cft:CFF04554_1500

7. 3,4-Dihydroxy-2-butanone 4-phosphate synthase, EC 4.1.99.12
   D-Ribulose5-phosphate => 3-4-dihydroxy-2-butanone4-phosphate + Formate + H+  (cytosol)
   Genes: cff:CFF8240_0999

8. 5-amino-6-(D-ribitylamino)uracil butanedionetransferase, EC 2.5.1.78
   4--1-D-Ribitylamino-5-aminouracil + 3-4-dihydroxy-2-butanone4-phosphate => 6-7-Dimethyl-8--1-D-ribityllumazine + 2 H2O + Phosphate + H+  (cytosol)
   Genes: cff:CFF8240_1334

9. 6,7-Dimethyl-8-(1-D-ribityl)lumazine:6,7-dimethyl-8-(1-D-ribityl), EC 2.5.1.9
   H+ + 2 6-7-Dimethyl-8--1-D-ribityllumazine => Riboflavin + 4--1-D-Ribitylamino-5-aminouracil  (cytosol)
   Genes: cff:CFF8240_1445

10. 5-amino-6-(5-phosphoribitylamino)uracil phosphatase, EC 3.1.3.-, 3.1.3.104
   H2O + 5-Amino-6--5-phosphoribitylaminouracil => Phosphate + 4--1-D-Ribitylamino-5-aminouracil  (cytosol)

Genes: nah:F5544_28270, cff:CFF8240_1575, cff:CFF8240_0999, cft:CFF04554_1500, sbr:SY1_23010, cfv:CFVI03293_1107, cff:CFF8240_1334, cff:CFF8240_1445

Subsystem: Riboflavin metabolism